# Thiamine metabolism - Chromobacterium sp. HL1
KEGG pathway chhl00730
Organism: Chromobacterium sp. HL1 (Prokaryotes > Bacteria > Betaproteobacteria > Neisseriales)
Projected from a reference pathway through KEGG orthologs, so not all of it need apply to this organism.
Only part of this genome's gene assignments is listed here.
Class: Metabolism > Metabolism of cofactors and vitamins

Reactions:
  Thiamin monophosphate => Thiamin diphosphate. ATP + Thiamin monophosphate <=> ADP + Thiamin diphosphate (R00617, EC 2.7.4.16). Catalysed by thiamine-monophosphate kinase: thiL (AB1Z25_11115).
